GCF_903181455.1 (pascalaldo/bigg_models_data): Transport, extracellular
Organism: an organism or community that the file does not name
29 reactions and 51 genes.
The model file names no subsystems; reactions are grouped by the subsystem or pathway that their identifiers have in BiGG, VMH, KEGG or MetaCyc, so a group may be only a fragment of its pathway.

1. Acetaldehyde reversible transport
   Acetaldehyde [extracellular space] <-> Acetaldehyde [cytosol]
   Genes: none (spontaneous)

2. N-acetyl-D-mannosamine transport via PTS
   N-Acetyl-D-mannosamine [extracellular space] + Phosphoenolpyruvate [cytosol] -> N-Acetyl-D-mannosamine 6-phosphate [cytosol] + Pyruvate [cytosol]
   Genes: CLOINNGCF_903181455_10985 or (CLOINNGCF_903181455_04105 and CLOINNGCF_903181455_18915)

3. L alanine reversible transport via proton symport
   L-Alanine [extracellular space] + H+ [extracellular space] -> L-Alanine [cytosol] + H+ [cytosol]
   Genes: CLOINNGCF_903181455_03065 or CLOINNGCF_903181455_19330

4. Alanine-Sodium symporter
   L-Alanine [extracellular space] + Sodium [extracellular space] -> L-Alanine [cytosol] + Sodium [cytosol]
   Genes: CLOINNGCF_903181455_03065 or CLOINNGCF_903181455_19330

5. Biotin uptake
   Biotin [extracellular space] + H+ [extracellular space] -> Biotin [cytosol] + H+ [cytosol]
   Genes: CLOINNGCF_903181455_18765

6. Benzoate transport (diffusion)
   Benzoate [extracellular space] <-> Benzoate [cytosol]
   Genes: none (spontaneous)

7. CO2 transporter via diffusion
   CO2 [extracellular space] <-> CO2 [cytosol]
   Genes: none (spontaneous)

8. Deoxycytidine transport in via proton symport
   Deoxycytidine [extracellular space] + H+ [extracellular space] -> Deoxycytidine [cytosol] + H+ [cytosol]

9. Deoxyribose transport via ABC system
   ATP [cytosol] + Deoxyribose [extracellular space] + H2O [cytosol] -> ADP [cytosol] + Deoxyribose [cytosol] + H+ [cytosol] + Phosphate [cytosol]
   Genes: CLOINNGCF_903181455_13185 and CLOINNGCF_903181455_18240

10. Iron  II  transport
   Fe2+ [extracellular space] -> Fe2+ [cytosol]
   Genes: CLOINNGCF_903181455_10335 or CLOINNGCF_903181455_10945 or CLOINNGCF_903181455_10950 or CLOINNGCF_903181455_10955 or CLOINNGCF_903181455_11355 or CLOINNGCF_903181455_11360 or CLOINNGCF_903181455_14090 or CLOINNGCF_903181455_14670 or CLOINNGCF_903181455_19315

11. Fructose transport via PEP:Pyr PTS (f6p generating)
   D-Fructose [extracellular space] + Phosphoenolpyruvate [cytosol] -> D-Fructose 6-phosphate [cytosol] + Pyruvate [cytosol]
   Genes: CLOINNGCF_903181455_06870 or (CLOINNGCF_903181455_07870 and CLOINNGCF_903181455_07875) or (CLOINNGCF_903181455_18165 and CLOINNGCF_903181455_18170) or (CLOINNGCF_903181455_02835 and CLOINNGCF_903181455_04435 and CLOINNGCF_903181455_05580) or (CLOINNGCF_903181455_08950 and CLOINNGCF_903181455_08955 and CLOINNGCF_903181455_14715) or (CLOINNGCF_903181455_04300 and CLOINNGCF_903181455_07810 and CLOINNGCF_903181455_08345 and CLOINNGCF_903181455_17750) or (CLOINNGCF_903181455_07355 and CLOINNGCF_903181455_08245 and CLOINNGCF_903181455_19935 and CLOINNGCF_903181455_19940) or (CLOINNGCF_903181455_11070 and CLOINNGCF_903181455_11080 and CLOINNGCF_903181455_11085 and CLOINNGCF_903181455_11090)

12. Glycine reversible transport via proton symport
   Glycine [extracellular space] + H+ [extracellular space] -> Glycine [cytosol] + H+ [cytosol]
   Genes: CLOINNGCF_903181455_19330

13. Guanine transport
   Guanine [extracellular space] <-> Guanine [cytosol]
   Genes: CLOINNGCF_903181455_09170

14. Guanine reversible transport via proton symport
   Guanine [extracellular space] + H+ [extracellular space] -> Guanine [cytosol] + H+ [cytosol]
   Genes: CLOINNGCF_903181455_19420

15. H2O transport via diffusion
   H2O [extracellular space] <-> H2O [cytosol]
   Genes: none (spontaneous)

16. Hypoxanthine reversible transport via proton symport
   H+ [extracellular space] + Hypoxanthine [extracellular space] -> H+ [cytosol] + Hypoxanthine [cytosol]
   Genes: CLOINNGCF_903181455_19420

17. Potassium reversible transport  via proton symport
   H+ [extracellular space] + Potassium [extracellular space] -> H+ [cytosol] + Potassium [cytosol]
   Genes: CLOINNGCF_903181455_16035

18. Maltose transport in via proton symport
   H+ [extracellular space] + Maltose [extracellular space] -> H+ [cytosol] + Maltose [cytosol]
   Genes: CLOINNGCF_903181455_00940

19. D mannose transport in via proton symport
   H+ [extracellular space] + D-Mannose [extracellular space] -> H+ [cytosol] + D-Mannose [cytosol]
   Genes: CLOINNGCF_903181455_00940

20. Ammonia reversible transport
   Ammonium [extracellular space] <-> Ammonium [cytosol]
   Genes: CLOINNGCF_903181455_13375

21. Heme transport
   Protoheme [extracellular space] <-> Protoheme [cytosol]
   Genes: CLOINNGCF_903181455_18400

22. Spermidine transport in via proton antiport
   H+ [extracellular space] + Spermidine [cytosol] -> H+ [cytosol] + Spermidine [extracellular space]
   Genes: CLOINNGCF_903181455_00155

23. Sucrose transport in via proton symport
   H+ [extracellular space] + Sucrose [extracellular space] -> H+ [cytosol] + Sucrose [cytosol]
   Genes: CLOINNGCF_903181455_00940

24. Thymine reversible transport via facilated diffusion
   Thymine [extracellular space] <-> Thymine [cytosol]
   Genes: CLOINNGCF_903181455_09170

25. Uracil transport via facilated diffusion
   Uracil [extracellular space] <-> Uracil [cytosol]
   Genes: CLOINNGCF_903181455_09170

26. D xylose reversible transport
   D-Xylose [extracellular space] <-> D-Xylose [cytosol]
   Genes: CLOINNGCF_903181455_06105 and CLOINNGCF_903181455_06110 and CLOINNGCF_903181455_08415 and CLOINNGCF_903181455_17870

Boundary reactions, extracellular space, both ways: L Arabinitol; Glycolaldehyde.

Boundary reactions, cytosol, both ways: D-Aspartate.